Reactions with no subsystem in an organism or community that the file does not name (part 98 of 119)
Subsystem of pcSecKmarx_NG (edkerk/pcSecYeastSpecies), a genome-scale metabolic model of an organism or community that the file does not name. It holds 17609 reactions and 738 genes.

16012. r_KLMA_60425_peptide_translation
   721 ATP + 1442 H2O + 721 GTP + 24 Val-tRNA(Val) + 17 Ile-tRNA(Ile) + 30 Leu-tRNA(Leu) + 3 Trp-tRNA(Trp) + 3 Met-tRNA(Met) + Cys-tRNA(Cys) + 11 His-tRNA(His) + 13 Tyr-tRNA(Tyr) + 26 Ala-tRNA(Ala) + 20 Asn-tRNA(Asn) + 10 Gln-tRNA(Gln) + 23 Gly-tRNA(Gly) + 31 Lys-tRNA(Lys) + 22 Phe-tRNA(Phe) + 19 Pro-tRNA(Pro) + 25 Ser-tRNA(Ser) + 28 Thr-tRNA(Thr) + 20 Asp-tRNA(Asp) + 10 s_0428 + 24 s_0748 → 1442 H+ + 721 ADP + 1442 phosphate + 721 GDP + 24 tRNA(Val), cytoplasmic + 17 tRNA(Ile), cytoplasmic + 30 tRNA(Leu), cytoplasmic + 3 tRNA(Trp), cytoplasmic + 3 tRNA(Met), cytoplasmic + tRNA(Cys), cytoplasmic + 11 tRNA(His), cytoplasmic + 13 tRNA(Tyr), cytoplasmic + 26 tRNA(Ala), cytoplasmic + 20 tRNA(Asn), cytoplasmic + 10 tRNA(Gln), cytoplasmic + 23 tRNA(Gly), cytoplasmic + 31 tRNA(Lys), cytoplasmic + 22 tRNA(Phe), cytoplasmic + 19 tRNA(Pro), cytoplasmic + 25 tRNA(Ser), cytoplasmic + 28 tRNA(Thr), cytoplasmic + 20 tRNA(Asp), cytoplasmic + KLMA 60425 peptide + 10 s_1583 + 24 s_1591  (cytoplasm)

16013. r_KLMA_60426_peptide_translation
   781 ATP + 1562 H2O + 781 GTP + 24 Val-tRNA(Val) + 28 Ile-tRNA(Ile) + 38 Leu-tRNA(Leu) + 5 Trp-tRNA(Trp) + 14 Met-tRNA(Met) + 8 Cys-tRNA(Cys) + 12 His-tRNA(His) + 14 Tyr-tRNA(Tyr) + 20 Ala-tRNA(Ala) + 18 Asn-tRNA(Asn) + 12 Gln-tRNA(Gln) + 24 Gly-tRNA(Gly) + 25 Lys-tRNA(Lys) + 22 Phe-tRNA(Phe) + 14 Pro-tRNA(Pro) + 27 Ser-tRNA(Ser) + 17 Thr-tRNA(Thr) + 18 Asp-tRNA(Asp) + 18 s_0428 + 32 s_0748 → 1562 H+ + 781 ADP + 1562 phosphate + 781 GDP + 24 tRNA(Val), cytoplasmic + 28 tRNA(Ile), cytoplasmic + 38 tRNA(Leu), cytoplasmic + 5 tRNA(Trp), cytoplasmic + 14 tRNA(Met), cytoplasmic + 8 tRNA(Cys), cytoplasmic + 12 tRNA(His), cytoplasmic + 14 tRNA(Tyr), cytoplasmic + 20 tRNA(Ala), cytoplasmic + 18 tRNA(Asn), cytoplasmic + 12 tRNA(Gln), cytoplasmic + 24 tRNA(Gly), cytoplasmic + 25 tRNA(Lys), cytoplasmic + 22 tRNA(Phe), cytoplasmic + 14 tRNA(Pro), cytoplasmic + 27 tRNA(Ser), cytoplasmic + 17 tRNA(Thr), cytoplasmic + 18 tRNA(Asp), cytoplasmic + KLMA 60426 peptide + 18 s_1583 + 32 s_1591  (cytoplasm)

16014. r_KLMA_60427_peptide_translation
   801 ATP + 1602 H2O + 801 GTP + 28 Val-tRNA(Val) + 26 Ile-tRNA(Ile) + 33 Leu-tRNA(Leu) + 2 Trp-tRNA(Trp) + 5 Met-tRNA(Met) + 5 Cys-tRNA(Cys) + 9 His-tRNA(His) + 12 Tyr-tRNA(Tyr) + 40 Ala-tRNA(Ala) + 17 Asn-tRNA(Asn) + 17 Gln-tRNA(Gln) + 32 Gly-tRNA(Gly) + 34 Lys-tRNA(Lys) + 19 Phe-tRNA(Phe) + 15 Pro-tRNA(Pro) + 32 Ser-tRNA(Ser) + 17 Thr-tRNA(Thr) + 21 Asp-tRNA(Asp) + 10 s_0428 + 26 s_0748 → 1602 H+ + 801 ADP + 1602 phosphate + 801 GDP + 28 tRNA(Val), cytoplasmic + 26 tRNA(Ile), cytoplasmic + 33 tRNA(Leu), cytoplasmic + 2 tRNA(Trp), cytoplasmic + 5 tRNA(Met), cytoplasmic + 5 tRNA(Cys), cytoplasmic + 9 tRNA(His), cytoplasmic + 12 tRNA(Tyr), cytoplasmic + 40 tRNA(Ala), cytoplasmic + 17 tRNA(Asn), cytoplasmic + 17 tRNA(Gln), cytoplasmic + 32 tRNA(Gly), cytoplasmic + 34 tRNA(Lys), cytoplasmic + 19 tRNA(Phe), cytoplasmic + 15 tRNA(Pro), cytoplasmic + 32 tRNA(Ser), cytoplasmic + 17 tRNA(Thr), cytoplasmic + 21 tRNA(Asp), cytoplasmic + KLMA 60427 peptide + 10 s_1583 + 26 s_1591  (cytoplasm)

16015. r_KLMA_60434_peptide_translation
   575 ATP + 1150 H2O + 575 GTP + 28 Val-tRNA(Val) + 18 Ile-tRNA(Ile) + 24 Leu-tRNA(Leu) + 11 Met-tRNA(Met) + 6 Cys-tRNA(Cys) + 3 His-tRNA(His) + 7 Tyr-tRNA(Tyr) + 33 Ala-tRNA(Ala) + 8 Asn-tRNA(Asn) + 5 Gln-tRNA(Gln) + 27 Gly-tRNA(Gly) + 23 Lys-tRNA(Lys) + 5 Phe-tRNA(Phe) + 13 Pro-tRNA(Pro) + 22 Ser-tRNA(Ser) + 17 Thr-tRNA(Thr) + 2 Asp-tRNA(Asp) + 7 s_0428 + 28 s_0748 → 1150 H+ + 575 ADP + 1150 phosphate + 575 GDP + 28 tRNA(Val), cytoplasmic + 18 tRNA(Ile), cytoplasmic + 24 tRNA(Leu), cytoplasmic + 11 tRNA(Met), cytoplasmic + 6 tRNA(Cys), cytoplasmic + 3 tRNA(His), cytoplasmic + 7 tRNA(Tyr), cytoplasmic + 33 tRNA(Ala), cytoplasmic + 8 tRNA(Asn), cytoplasmic + 5 tRNA(Gln), cytoplasmic + 27 tRNA(Gly), cytoplasmic + 23 tRNA(Lys), cytoplasmic + 5 tRNA(Phe), cytoplasmic + 13 tRNA(Pro), cytoplasmic + 22 tRNA(Ser), cytoplasmic + 17 tRNA(Thr), cytoplasmic + 2 tRNA(Asp), cytoplasmic + KLMA 60434 peptide + 7 s_1583 + 28 s_1591  (cytoplasm)

16016. r_KLMA_60439_peptide_translation
   1723 ATP + 3446 H2O + 1723 GTP + 41 Val-tRNA(Val) + 53 Ile-tRNA(Ile) + 84 Leu-tRNA(Leu) + 8 Trp-tRNA(Trp) + 12 Met-tRNA(Met) + 11 Cys-tRNA(Cys) + 26 His-tRNA(His) + 28 Tyr-tRNA(Tyr) + 53 Ala-tRNA(Ala) + 48 Asn-tRNA(Asn) + 35 Gln-tRNA(Gln) + 41 Gly-tRNA(Gly) + 58 Lys-tRNA(Lys) + 43 Phe-tRNA(Phe) + 36 Pro-tRNA(Pro) + 93 Ser-tRNA(Ser) + 50 Thr-tRNA(Thr) + 51 Asp-tRNA(Asp) + 38 s_0428 + 52 s_0748 → 3446 H+ + 1723 ADP + 3446 phosphate + 1723 GDP + 41 tRNA(Val), cytoplasmic + 53 tRNA(Ile), cytoplasmic + 84 tRNA(Leu), cytoplasmic + 8 tRNA(Trp), cytoplasmic + 12 tRNA(Met), cytoplasmic + 11 tRNA(Cys), cytoplasmic + 26 tRNA(His), cytoplasmic + 28 tRNA(Tyr), cytoplasmic + 53 tRNA(Ala), cytoplasmic + 48 tRNA(Asn), cytoplasmic + 35 tRNA(Gln), cytoplasmic + 41 tRNA(Gly), cytoplasmic + 58 tRNA(Lys), cytoplasmic + 43 tRNA(Phe), cytoplasmic + 36 tRNA(Pro), cytoplasmic + 93 tRNA(Ser), cytoplasmic + 50 tRNA(Thr), cytoplasmic + 51 tRNA(Asp), cytoplasmic + KLMA 60439 peptide + 38 s_1583 + 52 s_1591  (cytoplasm)

16017. r_KLMA_60442_peptide_translation
   1051 ATP + 2102 H2O + 1051 GTP + 39 Val-tRNA(Val) + 48 Ile-tRNA(Ile) + 43 Leu-tRNA(Leu) + 2 Trp-tRNA(Trp) + 10 Met-tRNA(Met) + 8 Cys-tRNA(Cys) + 10 His-tRNA(His) + 9 Tyr-tRNA(Tyr) + 37 Ala-tRNA(Ala) + 21 Asn-tRNA(Asn) + 20 Gln-tRNA(Gln) + 41 Gly-tRNA(Gly) + 40 Lys-tRNA(Lys) + 16 Phe-tRNA(Phe) + 30 Pro-tRNA(Pro) + 29 Ser-tRNA(Ser) + 24 Thr-tRNA(Thr) + 34 Asp-tRNA(Asp) + 25 s_0428 + 39 s_0748 → 2102 H+ + 1051 ADP + 2102 phosphate + 1051 GDP + 39 tRNA(Val), cytoplasmic + 48 tRNA(Ile), cytoplasmic + 43 tRNA(Leu), cytoplasmic + 2 tRNA(Trp), cytoplasmic + 10 tRNA(Met), cytoplasmic + 8 tRNA(Cys), cytoplasmic + 10 tRNA(His), cytoplasmic + 9 tRNA(Tyr), cytoplasmic + 37 tRNA(Ala), cytoplasmic + 21 tRNA(Asn), cytoplasmic + 20 tRNA(Gln), cytoplasmic + 41 tRNA(Gly), cytoplasmic + 40 tRNA(Lys), cytoplasmic + 16 tRNA(Phe), cytoplasmic + 30 tRNA(Pro), cytoplasmic + 29 tRNA(Ser), cytoplasmic + 24 tRNA(Thr), cytoplasmic + 34 tRNA(Asp), cytoplasmic + KLMA 60442 peptide + 25 s_1583 + 39 s_1591  (cytoplasm)

16018. r_KLMA_60445_peptide_translation
   931 ATP + 1862 H2O + 931 GTP + 36 Val-tRNA(Val) + 24 Ile-tRNA(Ile) + 38 Leu-tRNA(Leu) + 3 Trp-tRNA(Trp) + 7 Met-tRNA(Met) + 7 Cys-tRNA(Cys) + 8 His-tRNA(His) + 26 Tyr-tRNA(Tyr) + 38 Ala-tRNA(Ala) + 23 Asn-tRNA(Asn) + 11 Gln-tRNA(Gln) + 33 Gly-tRNA(Gly) + 35 Lys-tRNA(Lys) + 18 Phe-tRNA(Phe) + 21 Pro-tRNA(Pro) + 35 Ser-tRNA(Ser) + 29 Thr-tRNA(Thr) + 32 Asp-tRNA(Asp) + 16 s_0428 + 25 s_0748 → 1862 H+ + 931 ADP + 1862 phosphate + 931 GDP + 36 tRNA(Val), cytoplasmic + 24 tRNA(Ile), cytoplasmic + 38 tRNA(Leu), cytoplasmic + 3 tRNA(Trp), cytoplasmic + 7 tRNA(Met), cytoplasmic + 7 tRNA(Cys), cytoplasmic + 8 tRNA(His), cytoplasmic + 26 tRNA(Tyr), cytoplasmic + 38 tRNA(Ala), cytoplasmic + 23 tRNA(Asn), cytoplasmic + 11 tRNA(Gln), cytoplasmic + 33 tRNA(Gly), cytoplasmic + 35 tRNA(Lys), cytoplasmic + 18 tRNA(Phe), cytoplasmic + 21 tRNA(Pro), cytoplasmic + 35 tRNA(Ser), cytoplasmic + 29 tRNA(Thr), cytoplasmic + 32 tRNA(Asp), cytoplasmic + KLMA 60445 peptide + 16 s_1583 + 25 s_1591  (cytoplasm)

16019. r_KLMA_60451_peptide_translation
   527 ATP + 1054 H2O + 527 GTP + 18 Val-tRNA(Val) + 16 Ile-tRNA(Ile) + 24 Leu-tRNA(Leu) + 3 Trp-tRNA(Trp) + 8 Met-tRNA(Met) + 2 Cys-tRNA(Cys) + 6 His-tRNA(His) + 4 Tyr-tRNA(Tyr) + 17 Ala-tRNA(Ala) + 13 Asn-tRNA(Asn) + 9 Gln-tRNA(Gln) + 12 Gly-tRNA(Gly) + 24 Lys-tRNA(Lys) + 10 Phe-tRNA(Phe) + 14 Pro-tRNA(Pro) + 19 Ser-tRNA(Ser) + 18 Thr-tRNA(Thr) + 14 Asp-tRNA(Asp) + 10 s_0428 + 22 s_0748 → 1054 H+ + 527 ADP + 1054 phosphate + 527 GDP + 18 tRNA(Val), cytoplasmic + 16 tRNA(Ile), cytoplasmic + 24 tRNA(Leu), cytoplasmic + 3 tRNA(Trp), cytoplasmic + 8 tRNA(Met), cytoplasmic + 2 tRNA(Cys), cytoplasmic + 6 tRNA(His), cytoplasmic + 4 tRNA(Tyr), cytoplasmic + 17 tRNA(Ala), cytoplasmic + 13 tRNA(Asn), cytoplasmic + 9 tRNA(Gln), cytoplasmic + 12 tRNA(Gly), cytoplasmic + 24 tRNA(Lys), cytoplasmic + 10 tRNA(Phe), cytoplasmic + 14 tRNA(Pro), cytoplasmic + 19 tRNA(Ser), cytoplasmic + 18 tRNA(Thr), cytoplasmic + 14 tRNA(Asp), cytoplasmic + KLMA 60451 peptide + 10 s_1583 + 22 s_1591  (cytoplasm)

16020. r_KLMA_60452_peptide_translation
   705 ATP + 1410 H2O + 705 GTP + 23 Val-tRNA(Val) + 23 Ile-tRNA(Ile) + 35 Leu-tRNA(Leu) + 2 Trp-tRNA(Trp) + 9 Met-tRNA(Met) + 5 Cys-tRNA(Cys) + 7 His-tRNA(His) + 12 Tyr-tRNA(Tyr) + 25 Ala-tRNA(Ala) + 20 Asn-tRNA(Asn) + 10 Gln-tRNA(Gln) + 32 Gly-tRNA(Gly) + 19 Lys-tRNA(Lys) + 14 Phe-tRNA(Phe) + 10 Pro-tRNA(Pro) + 30 Ser-tRNA(Ser) + 17 Thr-tRNA(Thr) + 19 Asp-tRNA(Asp) + 17 s_0428 + 23 s_0748 → 1410 H+ + 705 ADP + 1410 phosphate + 705 GDP + 23 tRNA(Val), cytoplasmic + 23 tRNA(Ile), cytoplasmic + 35 tRNA(Leu), cytoplasmic + 2 tRNA(Trp), cytoplasmic + 9 tRNA(Met), cytoplasmic + 5 tRNA(Cys), cytoplasmic + 7 tRNA(His), cytoplasmic + 12 tRNA(Tyr), cytoplasmic + 25 tRNA(Ala), cytoplasmic + 20 tRNA(Asn), cytoplasmic + 10 tRNA(Gln), cytoplasmic + 32 tRNA(Gly), cytoplasmic + 19 tRNA(Lys), cytoplasmic + 14 tRNA(Phe), cytoplasmic + 10 tRNA(Pro), cytoplasmic + 30 tRNA(Ser), cytoplasmic + 17 tRNA(Thr), cytoplasmic + 19 tRNA(Asp), cytoplasmic + KLMA 60452 peptide + 17 s_1583 + 23 s_1591  (cytoplasm)

16021. r_KLMA_60455_peptide_translation
   1283 ATP + 2566 H2O + 1283 GTP + 36 Val-tRNA(Val) + 30 Ile-tRNA(Ile) + 62 Leu-tRNA(Leu) + 18 Trp-tRNA(Trp) + 21 Met-tRNA(Met) + 5 Cys-tRNA(Cys) + 17 His-tRNA(His) + 28 Tyr-tRNA(Tyr) + 28 Ala-tRNA(Ala) + 35 Asn-tRNA(Asn) + 19 Gln-tRNA(Gln) + 47 Gly-tRNA(Gly) + 43 Lys-tRNA(Lys) + 28 Phe-tRNA(Phe) + 26 Pro-tRNA(Pro) + 48 Ser-tRNA(Ser) + 36 Thr-tRNA(Thr) + 49 Asp-tRNA(Asp) + 23 s_0428 + 42 s_0748 → 2566 H+ + 1283 ADP + 2566 phosphate + 1283 GDP + 36 tRNA(Val), cytoplasmic + 30 tRNA(Ile), cytoplasmic + 62 tRNA(Leu), cytoplasmic + 18 tRNA(Trp), cytoplasmic + 21 tRNA(Met), cytoplasmic + 5 tRNA(Cys), cytoplasmic + 17 tRNA(His), cytoplasmic + 28 tRNA(Tyr), cytoplasmic + 28 tRNA(Ala), cytoplasmic + 35 tRNA(Asn), cytoplasmic + 19 tRNA(Gln), cytoplasmic + 47 tRNA(Gly), cytoplasmic + 43 tRNA(Lys), cytoplasmic + 28 tRNA(Phe), cytoplasmic + 26 tRNA(Pro), cytoplasmic + 48 tRNA(Ser), cytoplasmic + 36 tRNA(Thr), cytoplasmic + 49 tRNA(Asp), cytoplasmic + KLMA 60455 peptide + 23 s_1583 + 42 s_1591  (cytoplasm)

16022. r_KLMA_60457_peptide_translation
   449 ATP + 898 H2O + 449 GTP + 11 Val-tRNA(Val) + 12 Ile-tRNA(Ile) + 27 Leu-tRNA(Leu) + 4 Trp-tRNA(Trp) + 9 Met-tRNA(Met) + 7 His-tRNA(His) + 16 Tyr-tRNA(Tyr) + 17 Ala-tRNA(Ala) + 11 Asn-tRNA(Asn) + 8 Gln-tRNA(Gln) + 16 Gly-tRNA(Gly) + 11 Lys-tRNA(Lys) + 14 Phe-tRNA(Phe) + 8 Pro-tRNA(Pro) + 11 Ser-tRNA(Ser) + 12 Thr-tRNA(Thr) + 12 Asp-tRNA(Asp) + 5 s_0428 + 13 s_0748 → 898 H+ + 449 ADP + 898 phosphate + 449 GDP + 11 tRNA(Val), cytoplasmic + 12 tRNA(Ile), cytoplasmic + 27 tRNA(Leu), cytoplasmic + 4 tRNA(Trp), cytoplasmic + 9 tRNA(Met), cytoplasmic + 7 tRNA(His), cytoplasmic + 16 tRNA(Tyr), cytoplasmic + 17 tRNA(Ala), cytoplasmic + 11 tRNA(Asn), cytoplasmic + 8 tRNA(Gln), cytoplasmic + 16 tRNA(Gly), cytoplasmic + 11 tRNA(Lys), cytoplasmic + 14 tRNA(Phe), cytoplasmic + 8 tRNA(Pro), cytoplasmic + 11 tRNA(Ser), cytoplasmic + 12 tRNA(Thr), cytoplasmic + 12 tRNA(Asp), cytoplasmic + KLMA 60457 peptide + 5 s_1583 + 13 s_1591  (cytoplasm)

16023. r_KLMA_60461_peptide_translation
   1879 ATP + 3758 H2O + 1879 GTP + 72 Val-tRNA(Val) + 64 Ile-tRNA(Ile) + 72 Leu-tRNA(Leu) + 10 Trp-tRNA(Trp) + 19 Met-tRNA(Met) + 12 Cys-tRNA(Cys) + 20 His-tRNA(His) + 31 Tyr-tRNA(Tyr) + 92 Ala-tRNA(Ala) + 37 Asn-tRNA(Asn) + 33 Gln-tRNA(Gln) + 71 Gly-tRNA(Gly) + 54 Lys-tRNA(Lys) + 29 Phe-tRNA(Phe) + 32 Pro-tRNA(Pro) + 77 Ser-tRNA(Ser) + 64 Thr-tRNA(Thr) + 54 Asp-tRNA(Asp) + 45 s_0428 + 51 s_0748 → 3758 H+ + 1879 ADP + 3758 phosphate + 1879 GDP + 72 tRNA(Val), cytoplasmic + 64 tRNA(Ile), cytoplasmic + 72 tRNA(Leu), cytoplasmic + 10 tRNA(Trp), cytoplasmic + 19 tRNA(Met), cytoplasmic + 12 tRNA(Cys), cytoplasmic + 20 tRNA(His), cytoplasmic + 31 tRNA(Tyr), cytoplasmic + 92 tRNA(Ala), cytoplasmic + 37 tRNA(Asn), cytoplasmic + 33 tRNA(Gln), cytoplasmic + 71 tRNA(Gly), cytoplasmic + 54 tRNA(Lys), cytoplasmic + 29 tRNA(Phe), cytoplasmic + 32 tRNA(Pro), cytoplasmic + 77 tRNA(Ser), cytoplasmic + 64 tRNA(Thr), cytoplasmic + 54 tRNA(Asp), cytoplasmic + KLMA 60461 peptide + 45 s_1583 + 51 s_1591  (cytoplasm)

16024. r_KLMA_60462_peptide_translation
   679 ATP + 1358 H2O + 679 GTP + 13 Val-tRNA(Val) + 18 Ile-tRNA(Ile) + 30 Leu-tRNA(Leu) + 3 Trp-tRNA(Trp) + 9 Met-tRNA(Met) + 6 Cys-tRNA(Cys) + 11 His-tRNA(His) + 15 Tyr-tRNA(Tyr) + 22 Ala-tRNA(Ala) + 26 Asn-tRNA(Asn) + 10 Gln-tRNA(Gln) + 24 Gly-tRNA(Gly) + 29 Lys-tRNA(Lys) + 20 Phe-tRNA(Phe) + 16 Pro-tRNA(Pro) + 17 Ser-tRNA(Ser) + 10 Thr-tRNA(Thr) + 19 Asp-tRNA(Asp) + 13 s_0428 + 28 s_0748 → 1358 H+ + 679 ADP + 1358 phosphate + 679 GDP + 13 tRNA(Val), cytoplasmic + 18 tRNA(Ile), cytoplasmic + 30 tRNA(Leu), cytoplasmic + 3 tRNA(Trp), cytoplasmic + 9 tRNA(Met), cytoplasmic + 6 tRNA(Cys), cytoplasmic + 11 tRNA(His), cytoplasmic + 15 tRNA(Tyr), cytoplasmic + 22 tRNA(Ala), cytoplasmic + 26 tRNA(Asn), cytoplasmic + 10 tRNA(Gln), cytoplasmic + 24 tRNA(Gly), cytoplasmic + 29 tRNA(Lys), cytoplasmic + 20 tRNA(Phe), cytoplasmic + 16 tRNA(Pro), cytoplasmic + 17 tRNA(Ser), cytoplasmic + 10 tRNA(Thr), cytoplasmic + 19 tRNA(Asp), cytoplasmic + KLMA 60462 peptide + 13 s_1583 + 28 s_1591  (cytoplasm)

16025. r_KLMA_60464_peptide_translation
   919 ATP + 1838 H2O + 919 GTP + 33 Val-tRNA(Val) + 47 Ile-tRNA(Ile) + 47 Leu-tRNA(Leu) + 4 Trp-tRNA(Trp) + 8 Met-tRNA(Met) + 8 Cys-tRNA(Cys) + 10 His-tRNA(His) + 15 Tyr-tRNA(Tyr) + 27 Ala-tRNA(Ala) + 20 Asn-tRNA(Asn) + 18 Gln-tRNA(Gln) + 19 Gly-tRNA(Gly) + 31 Lys-tRNA(Lys) + 16 Phe-tRNA(Phe) + 20 Pro-tRNA(Pro) + 34 Ser-tRNA(Ser) + 25 Thr-tRNA(Thr) + 38 Asp-tRNA(Asp) + 21 s_0428 + 18 s_0748 → 1838 H+ + 919 ADP + 1838 phosphate + 919 GDP + 33 tRNA(Val), cytoplasmic + 47 tRNA(Ile), cytoplasmic + 47 tRNA(Leu), cytoplasmic + 4 tRNA(Trp), cytoplasmic + 8 tRNA(Met), cytoplasmic + 8 tRNA(Cys), cytoplasmic + 10 tRNA(His), cytoplasmic + 15 tRNA(Tyr), cytoplasmic + 27 tRNA(Ala), cytoplasmic + 20 tRNA(Asn), cytoplasmic + 18 tRNA(Gln), cytoplasmic + 19 tRNA(Gly), cytoplasmic + 31 tRNA(Lys), cytoplasmic + 16 tRNA(Phe), cytoplasmic + 20 tRNA(Pro), cytoplasmic + 34 tRNA(Ser), cytoplasmic + 25 tRNA(Thr), cytoplasmic + 38 tRNA(Asp), cytoplasmic + KLMA 60464 peptide + 21 s_1583 + 18 s_1591  (cytoplasm)

16026. r_KLMA_60465_peptide_translation
   1719 ATP + 3438 H2O + 1719 GTP + 58 Val-tRNA(Val) + 82 Ile-tRNA(Ile) + 92 Leu-tRNA(Leu) + 12 Trp-tRNA(Trp) + 34 Met-tRNA(Met) + 8 Cys-tRNA(Cys) + 14 His-tRNA(His) + 23 Tyr-tRNA(Tyr) + 56 Ala-tRNA(Ala) + 33 Asn-tRNA(Asn) + 33 Gln-tRNA(Gln) + 46 Gly-tRNA(Gly) + 48 Lys-tRNA(Lys) + 41 Phe-tRNA(Phe) + 36 Pro-tRNA(Pro) + 92 Ser-tRNA(Ser) + 58 Thr-tRNA(Thr) + 33 Asp-tRNA(Asp) + 20 s_0428 + 40 s_0748 → 3438 H+ + 1719 ADP + 3438 phosphate + 1719 GDP + 58 tRNA(Val), cytoplasmic + 82 tRNA(Ile), cytoplasmic + 92 tRNA(Leu), cytoplasmic + 12 tRNA(Trp), cytoplasmic + 34 tRNA(Met), cytoplasmic + 8 tRNA(Cys), cytoplasmic + 14 tRNA(His), cytoplasmic + 23 tRNA(Tyr), cytoplasmic + 56 tRNA(Ala), cytoplasmic + 33 tRNA(Asn), cytoplasmic + 33 tRNA(Gln), cytoplasmic + 46 tRNA(Gly), cytoplasmic + 48 tRNA(Lys), cytoplasmic + 41 tRNA(Phe), cytoplasmic + 36 tRNA(Pro), cytoplasmic + 92 tRNA(Ser), cytoplasmic + 58 tRNA(Thr), cytoplasmic + 33 tRNA(Asp), cytoplasmic + KLMA 60465 peptide + 20 s_1583 + 40 s_1591  (cytoplasm)

16027. r_KLMA_60469_peptide_translation
   4467 ATP + 8934 H2O + 4467 GTP + 152 Val-tRNA(Val) + 155 Ile-tRNA(Ile) + 209 Leu-tRNA(Leu) + 25 Trp-tRNA(Trp) + 44 Met-tRNA(Met) + 11 Cys-tRNA(Cys) + 47 His-tRNA(His) + 73 Tyr-tRNA(Tyr) + 167 Ala-tRNA(Ala) + 100 Asn-tRNA(Asn) + 90 Gln-tRNA(Gln) + 146 Gly-tRNA(Gly) + 134 Lys-tRNA(Lys) + 85 Phe-tRNA(Phe) + 107 Pro-tRNA(Pro) + 158 Ser-tRNA(Ser) + 110 Thr-tRNA(Thr) + 121 Asp-tRNA(Asp) + 124 s_0428 + 175 s_0748 → 8934 H+ + 4467 ADP + 8934 phosphate + 4467 GDP + 152 tRNA(Val), cytoplasmic + 155 tRNA(Ile), cytoplasmic + 209 tRNA(Leu), cytoplasmic + 25 tRNA(Trp), cytoplasmic + 44 tRNA(Met), cytoplasmic + 11 tRNA(Cys), cytoplasmic + 47 tRNA(His), cytoplasmic + 73 tRNA(Tyr), cytoplasmic + 167 tRNA(Ala), cytoplasmic + 100 tRNA(Asn), cytoplasmic + 90 tRNA(Gln), cytoplasmic + 146 tRNA(Gly), cytoplasmic + 134 tRNA(Lys), cytoplasmic + 85 tRNA(Phe), cytoplasmic + 107 tRNA(Pro), cytoplasmic + 158 tRNA(Ser), cytoplasmic + 110 tRNA(Thr), cytoplasmic + 121 tRNA(Asp), cytoplasmic + KLMA 60469 peptide + 124 s_1583 + 175 s_1591  (cytoplasm)

16028. r_KLMA_60476_peptide_translation
   1489 ATP + 2978 H2O + 1489 GTP + 42 Val-tRNA(Val) + 35 Ile-tRNA(Ile) + 62 Leu-tRNA(Leu) + 13 Trp-tRNA(Trp) + 20 Met-tRNA(Met) + 14 Cys-tRNA(Cys) + 17 His-tRNA(His) + 24 Tyr-tRNA(Tyr) + 47 Ala-tRNA(Ala) + 31 Asn-tRNA(Asn) + 31 Gln-tRNA(Gln) + 46 Gly-tRNA(Gly) + 69 Lys-tRNA(Lys) + 43 Phe-tRNA(Phe) + 33 Pro-tRNA(Pro) + 35 Ser-tRNA(Ser) + 30 Thr-tRNA(Thr) + 44 Asp-tRNA(Asp) + 37 s_0428 + 71 s_0748 → 2978 H+ + 1489 ADP + 2978 phosphate + 1489 GDP + 42 tRNA(Val), cytoplasmic + 35 tRNA(Ile), cytoplasmic + 62 tRNA(Leu), cytoplasmic + 13 tRNA(Trp), cytoplasmic + 20 tRNA(Met), cytoplasmic + 14 tRNA(Cys), cytoplasmic + 17 tRNA(His), cytoplasmic + 24 tRNA(Tyr), cytoplasmic + 47 tRNA(Ala), cytoplasmic + 31 tRNA(Asn), cytoplasmic + 31 tRNA(Gln), cytoplasmic + 46 tRNA(Gly), cytoplasmic + 69 tRNA(Lys), cytoplasmic + 43 tRNA(Phe), cytoplasmic + 33 tRNA(Pro), cytoplasmic + 35 tRNA(Ser), cytoplasmic + 30 tRNA(Thr), cytoplasmic + 44 tRNA(Asp), cytoplasmic + KLMA 60476 peptide + 37 s_1583 + 71 s_1591  (cytoplasm)

16029. r_KLMA_60481_peptide_translation
   623 ATP + 1246 H2O + 623 GTP + 19 Val-tRNA(Val) + 20 Ile-tRNA(Ile) + 33 Leu-tRNA(Leu) + 4 Trp-tRNA(Trp) + 2 Met-tRNA(Met) + 4 His-tRNA(His) + 14 Tyr-tRNA(Tyr) + 20 Ala-tRNA(Ala) + 11 Asn-tRNA(Asn) + 17 Gln-tRNA(Gln) + 12 Gly-tRNA(Gly) + 35 Lys-tRNA(Lys) + 15 Phe-tRNA(Phe) + 15 Pro-tRNA(Pro) + 17 Ser-tRNA(Ser) + 23 Thr-tRNA(Thr) + 19 Asp-tRNA(Asp) + 4 s_0428 + 27 s_0748 → 1246 H+ + 623 ADP + 1246 phosphate + 623 GDP + 19 tRNA(Val), cytoplasmic + 20 tRNA(Ile), cytoplasmic + 33 tRNA(Leu), cytoplasmic + 4 tRNA(Trp), cytoplasmic + 2 tRNA(Met), cytoplasmic + 4 tRNA(His), cytoplasmic + 14 tRNA(Tyr), cytoplasmic + 20 tRNA(Ala), cytoplasmic + 11 tRNA(Asn), cytoplasmic + 17 tRNA(Gln), cytoplasmic + 12 tRNA(Gly), cytoplasmic + 35 tRNA(Lys), cytoplasmic + 15 tRNA(Phe), cytoplasmic + 15 tRNA(Pro), cytoplasmic + 17 tRNA(Ser), cytoplasmic + 23 tRNA(Thr), cytoplasmic + 19 tRNA(Asp), cytoplasmic + KLMA 60481 peptide + 4 s_1583 + 27 s_1591  (cytoplasm)

16030. r_KLMA_60482_peptide_translation
   1099 ATP + 2198 H2O + 1099 GTP + 45 Val-tRNA(Val) + 25 Ile-tRNA(Ile) + 63 Leu-tRNA(Leu) + 3 Trp-tRNA(Trp) + 9 Met-tRNA(Met) + 5 Cys-tRNA(Cys) + 14 His-tRNA(His) + 22 Tyr-tRNA(Tyr) + 35 Ala-tRNA(Ala) + 23 Asn-tRNA(Asn) + 22 Gln-tRNA(Gln) + 42 Gly-tRNA(Gly) + 39 Lys-tRNA(Lys) + 22 Phe-tRNA(Phe) + 22 Pro-tRNA(Pro) + 42 Ser-tRNA(Ser) + 23 Thr-tRNA(Thr) + 28 Asp-tRNA(Asp) + 21 s_0428 + 44 s_0748 → 2198 H+ + 1099 ADP + 2198 phosphate + 1099 GDP + 45 tRNA(Val), cytoplasmic + 25 tRNA(Ile), cytoplasmic + 63 tRNA(Leu), cytoplasmic + 3 tRNA(Trp), cytoplasmic + 9 tRNA(Met), cytoplasmic + 5 tRNA(Cys), cytoplasmic + 14 tRNA(His), cytoplasmic + 22 tRNA(Tyr), cytoplasmic + 35 tRNA(Ala), cytoplasmic + 23 tRNA(Asn), cytoplasmic + 22 tRNA(Gln), cytoplasmic + 42 tRNA(Gly), cytoplasmic + 39 tRNA(Lys), cytoplasmic + 22 tRNA(Phe), cytoplasmic + 22 tRNA(Pro), cytoplasmic + 42 tRNA(Ser), cytoplasmic + 23 tRNA(Thr), cytoplasmic + 28 tRNA(Asp), cytoplasmic + KLMA 60482 peptide + 21 s_1583 + 44 s_1591  (cytoplasm)

16031. r_KLMA_60493_peptide_translation
   887 ATP + 1774 H2O + 887 GTP + 35 Val-tRNA(Val) + 38 Ile-tRNA(Ile) + 30 Leu-tRNA(Leu) + Trp-tRNA(Trp) + 7 Met-tRNA(Met) + 8 Cys-tRNA(Cys) + 12 His-tRNA(His) + 13 Tyr-tRNA(Tyr) + 40 Ala-tRNA(Ala) + 27 Asn-tRNA(Asn) + 12 Gln-tRNA(Gln) + 27 Gly-tRNA(Gly) + 31 Lys-tRNA(Lys) + 17 Phe-tRNA(Phe) + 14 Pro-tRNA(Pro) + 26 Ser-tRNA(Ser) + 23 Thr-tRNA(Thr) + 34 Asp-tRNA(Asp) + 20 s_0428 + 28 s_0748 → 1774 H+ + 887 ADP + 1774 phosphate + 887 GDP + 35 tRNA(Val), cytoplasmic + 38 tRNA(Ile), cytoplasmic + 30 tRNA(Leu), cytoplasmic + tRNA(Trp), cytoplasmic + 7 tRNA(Met), cytoplasmic + 8 tRNA(Cys), cytoplasmic + 12 tRNA(His), cytoplasmic + 13 tRNA(Tyr), cytoplasmic + 40 tRNA(Ala), cytoplasmic + 27 tRNA(Asn), cytoplasmic + 12 tRNA(Gln), cytoplasmic + 27 tRNA(Gly), cytoplasmic + 31 tRNA(Lys), cytoplasmic + 17 tRNA(Phe), cytoplasmic + 14 tRNA(Pro), cytoplasmic + 26 tRNA(Ser), cytoplasmic + 23 tRNA(Thr), cytoplasmic + 34 tRNA(Asp), cytoplasmic + KLMA 60493 peptide + 20 s_1583 + 28 s_1591  (cytoplasm)

16032. r_KLMA_60506_peptide_translation
   701 ATP + 1402 H2O + 701 GTP + 26 Val-tRNA(Val) + 20 Ile-tRNA(Ile) + 40 Leu-tRNA(Leu) + 3 Trp-tRNA(Trp) + 5 Met-tRNA(Met) + 3 Cys-tRNA(Cys) + 7 His-tRNA(His) + 16 Tyr-tRNA(Tyr) + 20 Ala-tRNA(Ala) + 16 Asn-tRNA(Asn) + 19 Gln-tRNA(Gln) + 25 Gly-tRNA(Gly) + 26 Lys-tRNA(Lys) + 10 Phe-tRNA(Phe) + 16 Pro-tRNA(Pro) + 20 Ser-tRNA(Ser) + 21 Thr-tRNA(Thr) + 25 Asp-tRNA(Asp) + 14 s_0428 + 18 s_0748 → 1402 H+ + 701 ADP + 1402 phosphate + 701 GDP + 26 tRNA(Val), cytoplasmic + 20 tRNA(Ile), cytoplasmic + 40 tRNA(Leu), cytoplasmic + 3 tRNA(Trp), cytoplasmic + 5 tRNA(Met), cytoplasmic + 3 tRNA(Cys), cytoplasmic + 7 tRNA(His), cytoplasmic + 16 tRNA(Tyr), cytoplasmic + 20 tRNA(Ala), cytoplasmic + 16 tRNA(Asn), cytoplasmic + 19 tRNA(Gln), cytoplasmic + 25 tRNA(Gly), cytoplasmic + 26 tRNA(Lys), cytoplasmic + 10 tRNA(Phe), cytoplasmic + 16 tRNA(Pro), cytoplasmic + 20 tRNA(Ser), cytoplasmic + 21 tRNA(Thr), cytoplasmic + 25 tRNA(Asp), cytoplasmic + KLMA 60506 peptide + 14 s_1583 + 18 s_1591  (cytoplasm)

16033. r_KLMA_60507_peptide_translation
   1629 ATP + 3258 H2O + 1629 GTP + 53 Val-tRNA(Val) + 48 Ile-tRNA(Ile) + 74 Leu-tRNA(Leu) + 9 Trp-tRNA(Trp) + 20 Met-tRNA(Met) + 6 Cys-tRNA(Cys) + 16 His-tRNA(His) + 27 Tyr-tRNA(Tyr) + 57 Ala-tRNA(Ala) + 54 Asn-tRNA(Asn) + 28 Gln-tRNA(Gln) + 60 Gly-tRNA(Gly) + 37 Lys-tRNA(Lys) + 47 Phe-tRNA(Phe) + 30 Pro-tRNA(Pro) + 100 Ser-tRNA(Ser) + 44 Thr-tRNA(Thr) + 29 Asp-tRNA(Asp) + 35 s_0428 + 40 s_0748 → 3258 H+ + 1629 ADP + 3258 phosphate + 1629 GDP + 53 tRNA(Val), cytoplasmic + 48 tRNA(Ile), cytoplasmic + 74 tRNA(Leu), cytoplasmic + 9 tRNA(Trp), cytoplasmic + 20 tRNA(Met), cytoplasmic + 6 tRNA(Cys), cytoplasmic + 16 tRNA(His), cytoplasmic + 27 tRNA(Tyr), cytoplasmic + 57 tRNA(Ala), cytoplasmic + 54 tRNA(Asn), cytoplasmic + 28 tRNA(Gln), cytoplasmic + 60 tRNA(Gly), cytoplasmic + 37 tRNA(Lys), cytoplasmic + 47 tRNA(Phe), cytoplasmic + 30 tRNA(Pro), cytoplasmic + 100 tRNA(Ser), cytoplasmic + 44 tRNA(Thr), cytoplasmic + 29 tRNA(Asp), cytoplasmic + KLMA 60507 peptide + 35 s_1583 + 40 s_1591  (cytoplasm)

16034. r_KLMA_60514_peptide_translation
   1381 ATP + 2762 H2O + 1381 GTP + 53 Val-tRNA(Val) + 38 Ile-tRNA(Ile) + 69 Leu-tRNA(Leu) + 6 Trp-tRNA(Trp) + 11 Met-tRNA(Met) + 7 Cys-tRNA(Cys) + 17 His-tRNA(His) + 33 Tyr-tRNA(Tyr) + 49 Ala-tRNA(Ala) + 40 Asn-tRNA(Asn) + 14 Gln-tRNA(Gln) + 55 Gly-tRNA(Gly) + 50 Lys-tRNA(Lys) + 28 Phe-tRNA(Phe) + 39 Pro-tRNA(Pro) + 47 Ser-tRNA(Ser) + 37 Thr-tRNA(Thr) + 43 Asp-tRNA(Asp) + 19 s_0428 + 35 s_0748 → 2762 H+ + 1381 ADP + 2762 phosphate + 1381 GDP + 53 tRNA(Val), cytoplasmic + 38 tRNA(Ile), cytoplasmic + 69 tRNA(Leu), cytoplasmic + 6 tRNA(Trp), cytoplasmic + 11 tRNA(Met), cytoplasmic + 7 tRNA(Cys), cytoplasmic + 17 tRNA(His), cytoplasmic + 33 tRNA(Tyr), cytoplasmic + 49 tRNA(Ala), cytoplasmic + 40 tRNA(Asn), cytoplasmic + 14 tRNA(Gln), cytoplasmic + 55 tRNA(Gly), cytoplasmic + 50 tRNA(Lys), cytoplasmic + 28 tRNA(Phe), cytoplasmic + 39 tRNA(Pro), cytoplasmic + 47 tRNA(Ser), cytoplasmic + 37 tRNA(Thr), cytoplasmic + 43 tRNA(Asp), cytoplasmic + KLMA 60514 peptide + 19 s_1583 + 35 s_1591  (cytoplasm)

16035. r_KLMA_60515_peptide_translation
   581 ATP + 1162 H2O + 581 GTP + 19 Val-tRNA(Val) + 30 Ile-tRNA(Ile) + 21 Leu-tRNA(Leu) + 5 Trp-tRNA(Trp) + 15 Met-tRNA(Met) + 4 Cys-tRNA(Cys) + 7 His-tRNA(His) + 17 Tyr-tRNA(Tyr) + 19 Ala-tRNA(Ala) + 12 Asn-tRNA(Asn) + 6 Gln-tRNA(Gln) + 19 Gly-tRNA(Gly) + 19 Lys-tRNA(Lys) + 15 Phe-tRNA(Phe) + 13 Pro-tRNA(Pro) + 20 Ser-tRNA(Ser) + 19 Thr-tRNA(Thr) + 11 Asp-tRNA(Asp) + 13 s_0428 + 6 s_0748 → 1162 H+ + 581 ADP + 1162 phosphate + 581 GDP + 19 tRNA(Val), cytoplasmic + 30 tRNA(Ile), cytoplasmic + 21 tRNA(Leu), cytoplasmic + 5 tRNA(Trp), cytoplasmic + 15 tRNA(Met), cytoplasmic + 4 tRNA(Cys), cytoplasmic + 7 tRNA(His), cytoplasmic + 17 tRNA(Tyr), cytoplasmic + 19 tRNA(Ala), cytoplasmic + 12 tRNA(Asn), cytoplasmic + 6 tRNA(Gln), cytoplasmic + 19 tRNA(Gly), cytoplasmic + 19 tRNA(Lys), cytoplasmic + 15 tRNA(Phe), cytoplasmic + 13 tRNA(Pro), cytoplasmic + 20 tRNA(Ser), cytoplasmic + 19 tRNA(Thr), cytoplasmic + 11 tRNA(Asp), cytoplasmic + KLMA 60515 peptide + 13 s_1583 + 6 s_1591  (cytoplasm)

16036. r_KLMA_60520_peptide_translation
   1391 ATP + 2782 H2O + 1391 GTP + 59 Val-tRNA(Val) + 43 Ile-tRNA(Ile) + 54 Leu-tRNA(Leu) + 29 Trp-tRNA(Trp) + 19 Met-tRNA(Met) + 16 Cys-tRNA(Cys) + 20 His-tRNA(His) + 39 Tyr-tRNA(Tyr) + 37 Ala-tRNA(Ala) + 37 Asn-tRNA(Asn) + 19 Gln-tRNA(Gln) + 38 Gly-tRNA(Gly) + 38 Lys-tRNA(Lys) + 49 Phe-tRNA(Phe) + 24 Pro-tRNA(Pro) + 50 Ser-tRNA(Ser) + 40 Thr-tRNA(Thr) + 22 Asp-tRNA(Asp) + 29 s_0428 + 33 s_0748 → 2782 H+ + 1391 ADP + 2782 phosphate + 1391 GDP + 59 tRNA(Val), cytoplasmic + 43 tRNA(Ile), cytoplasmic + 54 tRNA(Leu), cytoplasmic + 29 tRNA(Trp), cytoplasmic + 19 tRNA(Met), cytoplasmic + 16 tRNA(Cys), cytoplasmic + 20 tRNA(His), cytoplasmic + 39 tRNA(Tyr), cytoplasmic + 37 tRNA(Ala), cytoplasmic + 37 tRNA(Asn), cytoplasmic + 19 tRNA(Gln), cytoplasmic + 38 tRNA(Gly), cytoplasmic + 38 tRNA(Lys), cytoplasmic + 49 tRNA(Phe), cytoplasmic + 24 tRNA(Pro), cytoplasmic + 50 tRNA(Ser), cytoplasmic + 40 tRNA(Thr), cytoplasmic + 22 tRNA(Asp), cytoplasmic + KLMA 60520 peptide + 29 s_1583 + 33 s_1591  (cytoplasm)

16037. r_KLMA_60527_peptide_translation
   1047 ATP + 2094 H2O + 1047 GTP + 20 Val-tRNA(Val) + 43 Ile-tRNA(Ile) + 58 Leu-tRNA(Leu) + 5 Trp-tRNA(Trp) + 13 Met-tRNA(Met) + 11 Cys-tRNA(Cys) + 13 His-tRNA(His) + 17 Tyr-tRNA(Tyr) + 19 Ala-tRNA(Ala) + 30 Asn-tRNA(Asn) + 29 Gln-tRNA(Gln) + 26 Gly-tRNA(Gly) + 40 Lys-tRNA(Lys) + 23 Phe-tRNA(Phe) + 23 Pro-tRNA(Pro) + 33 Ser-tRNA(Ser) + 32 Thr-tRNA(Thr) + 28 Asp-tRNA(Asp) + 22 s_0428 + 38 s_0748 → 2094 H+ + 1047 ADP + 2094 phosphate + 1047 GDP + 20 tRNA(Val), cytoplasmic + 43 tRNA(Ile), cytoplasmic + 58 tRNA(Leu), cytoplasmic + 5 tRNA(Trp), cytoplasmic + 13 tRNA(Met), cytoplasmic + 11 tRNA(Cys), cytoplasmic + 13 tRNA(His), cytoplasmic + 17 tRNA(Tyr), cytoplasmic + 19 tRNA(Ala), cytoplasmic + 30 tRNA(Asn), cytoplasmic + 29 tRNA(Gln), cytoplasmic + 26 tRNA(Gly), cytoplasmic + 40 tRNA(Lys), cytoplasmic + 23 tRNA(Phe), cytoplasmic + 23 tRNA(Pro), cytoplasmic + 33 tRNA(Ser), cytoplasmic + 32 tRNA(Thr), cytoplasmic + 28 tRNA(Asp), cytoplasmic + KLMA 60527 peptide + 22 s_1583 + 38 s_1591  (cytoplasm)

16038. r_KLMA_60529_peptide_translation
   937 ATP + 1874 H2O + 937 GTP + 30 Val-tRNA(Val) + 32 Ile-tRNA(Ile) + 35 Leu-tRNA(Leu) + 2 Trp-tRNA(Trp) + 10 Met-tRNA(Met) + 3 Cys-tRNA(Cys) + 4 His-tRNA(His) + 8 Tyr-tRNA(Tyr) + 69 Ala-tRNA(Ala) + 18 Asn-tRNA(Asn) + 12 Gln-tRNA(Gln) + 31 Gly-tRNA(Gly) + 38 Lys-tRNA(Lys) + 14 Phe-tRNA(Phe) + 33 Pro-tRNA(Pro) + 34 Ser-tRNA(Ser) + 27 Thr-tRNA(Thr) + 23 Asp-tRNA(Asp) + 14 s_0428 + 31 s_0748 → 1874 H+ + 937 ADP + 1874 phosphate + 937 GDP + 30 tRNA(Val), cytoplasmic + 32 tRNA(Ile), cytoplasmic + 35 tRNA(Leu), cytoplasmic + 2 tRNA(Trp), cytoplasmic + 10 tRNA(Met), cytoplasmic + 3 tRNA(Cys), cytoplasmic + 4 tRNA(His), cytoplasmic + 8 tRNA(Tyr), cytoplasmic + 69 tRNA(Ala), cytoplasmic + 18 tRNA(Asn), cytoplasmic + 12 tRNA(Gln), cytoplasmic + 31 tRNA(Gly), cytoplasmic + 38 tRNA(Lys), cytoplasmic + 14 tRNA(Phe), cytoplasmic + 33 tRNA(Pro), cytoplasmic + 34 tRNA(Ser), cytoplasmic + 27 tRNA(Thr), cytoplasmic + 23 tRNA(Asp), cytoplasmic + KLMA 60529 peptide + 14 s_1583 + 31 s_1591  (cytoplasm)

16039. r_KLMA_60531_peptide_translation
   617 ATP + 1234 H2O + 617 GTP + 14 Val-tRNA(Val) + 24 Ile-tRNA(Ile) + 39 Leu-tRNA(Leu) + 4 Trp-tRNA(Trp) + 9 Met-tRNA(Met) + 3 Cys-tRNA(Cys) + 6 His-tRNA(His) + 15 Tyr-tRNA(Tyr) + 21 Ala-tRNA(Ala) + 18 Asn-tRNA(Asn) + 11 Gln-tRNA(Gln) + 21 Gly-tRNA(Gly) + 22 Lys-tRNA(Lys) + 9 Phe-tRNA(Phe) + 7 Pro-tRNA(Pro) + 36 Ser-tRNA(Ser) + 22 Thr-tRNA(Thr) + 7 Asp-tRNA(Asp) + 11 s_0428 + 9 s_0748 → 1234 H+ + 617 ADP + 1234 phosphate + 617 GDP + 14 tRNA(Val), cytoplasmic + 24 tRNA(Ile), cytoplasmic + 39 tRNA(Leu), cytoplasmic + 4 tRNA(Trp), cytoplasmic + 9 tRNA(Met), cytoplasmic + 3 tRNA(Cys), cytoplasmic + 6 tRNA(His), cytoplasmic + 15 tRNA(Tyr), cytoplasmic + 21 tRNA(Ala), cytoplasmic + 18 tRNA(Asn), cytoplasmic + 11 tRNA(Gln), cytoplasmic + 21 tRNA(Gly), cytoplasmic + 22 tRNA(Lys), cytoplasmic + 9 tRNA(Phe), cytoplasmic + 7 tRNA(Pro), cytoplasmic + 36 tRNA(Ser), cytoplasmic + 22 tRNA(Thr), cytoplasmic + 7 tRNA(Asp), cytoplasmic + KLMA 60531 peptide + 11 s_1583 + 9 s_1591  (cytoplasm)

16040. r_KLMA_60541_peptide_translation
   2043 ATP + 4086 H2O + 2043 GTP + 60 Val-tRNA(Val) + 52 Ile-tRNA(Ile) + 94 Leu-tRNA(Leu) + 17 Trp-tRNA(Trp) + 15 Met-tRNA(Met) + 7 Cys-tRNA(Cys) + 36 His-tRNA(His) + 36 Tyr-tRNA(Tyr) + 73 Ala-tRNA(Ala) + 38 Asn-tRNA(Asn) + 48 Gln-tRNA(Gln) + 71 Gly-tRNA(Gly) + 60 Lys-tRNA(Lys) + 51 Phe-tRNA(Phe) + 51 Pro-tRNA(Pro) + 72 Ser-tRNA(Ser) + 61 Thr-tRNA(Thr) + 50 Asp-tRNA(Asp) + 54 s_0428 + 75 s_0748 → 4086 H+ + 2043 ADP + 4086 phosphate + 2043 GDP + 60 tRNA(Val), cytoplasmic + 52 tRNA(Ile), cytoplasmic + 94 tRNA(Leu), cytoplasmic + 17 tRNA(Trp), cytoplasmic + 15 tRNA(Met), cytoplasmic + 7 tRNA(Cys), cytoplasmic + 36 tRNA(His), cytoplasmic + 36 tRNA(Tyr), cytoplasmic + 73 tRNA(Ala), cytoplasmic + 38 tRNA(Asn), cytoplasmic + 48 tRNA(Gln), cytoplasmic + 71 tRNA(Gly), cytoplasmic + 60 tRNA(Lys), cytoplasmic + 51 tRNA(Phe), cytoplasmic + 51 tRNA(Pro), cytoplasmic + 72 tRNA(Ser), cytoplasmic + 61 tRNA(Thr), cytoplasmic + 50 tRNA(Asp), cytoplasmic + KLMA 60541 peptide + 54 s_1583 + 75 s_1591  (cytoplasm)

16041. r_KLMA_60542_peptide_translation
   597 ATP + 1194 H2O + 597 GTP + 21 Val-tRNA(Val) + 17 Ile-tRNA(Ile) + 28 Leu-tRNA(Leu) + 3 Trp-tRNA(Trp) + 10 Met-tRNA(Met) + 5 Cys-tRNA(Cys) + 5 His-tRNA(His) + 14 Tyr-tRNA(Tyr) + 29 Ala-tRNA(Ala) + 14 Asn-tRNA(Asn) + 12 Gln-tRNA(Gln) + 17 Gly-tRNA(Gly) + 17 Lys-tRNA(Lys) + 9 Phe-tRNA(Phe) + 14 Pro-tRNA(Pro) + 14 Ser-tRNA(Ser) + 17 Thr-tRNA(Thr) + 14 Asp-tRNA(Asp) + 20 s_0428 + 18 s_0748 → 1194 H+ + 597 ADP + 1194 phosphate + 597 GDP + 21 tRNA(Val), cytoplasmic + 17 tRNA(Ile), cytoplasmic + 28 tRNA(Leu), cytoplasmic + 3 tRNA(Trp), cytoplasmic + 10 tRNA(Met), cytoplasmic + 5 tRNA(Cys), cytoplasmic + 5 tRNA(His), cytoplasmic + 14 tRNA(Tyr), cytoplasmic + 29 tRNA(Ala), cytoplasmic + 14 tRNA(Asn), cytoplasmic + 12 tRNA(Gln), cytoplasmic + 17 tRNA(Gly), cytoplasmic + 17 tRNA(Lys), cytoplasmic + 9 tRNA(Phe), cytoplasmic + 14 tRNA(Pro), cytoplasmic + 14 tRNA(Ser), cytoplasmic + 17 tRNA(Thr), cytoplasmic + 14 tRNA(Asp), cytoplasmic + KLMA 60542 peptide + 20 s_1583 + 18 s_1591  (cytoplasm)

16042. r_KLMA_60553_peptide_translation
   1113 ATP + 2226 H2O + 1113 GTP + 19 Val-tRNA(Val) + 34 Ile-tRNA(Ile) + 49 Leu-tRNA(Leu) + 12 Trp-tRNA(Trp) + 15 Met-tRNA(Met) + 3 Cys-tRNA(Cys) + 13 His-tRNA(His) + 28 Tyr-tRNA(Tyr) + 32 Ala-tRNA(Ala) + 22 Asn-tRNA(Asn) + 15 Gln-tRNA(Gln) + 48 Gly-tRNA(Gly) + 41 Lys-tRNA(Lys) + 29 Phe-tRNA(Phe) + 35 Pro-tRNA(Pro) + 25 Ser-tRNA(Ser) + 36 Thr-tRNA(Thr) + 39 Asp-tRNA(Asp) + 19 s_0428 + 42 s_0748 → 2226 H+ + 1113 ADP + 2226 phosphate + 1113 GDP + 19 tRNA(Val), cytoplasmic + 34 tRNA(Ile), cytoplasmic + 49 tRNA(Leu), cytoplasmic + 12 tRNA(Trp), cytoplasmic + 15 tRNA(Met), cytoplasmic + 3 tRNA(Cys), cytoplasmic + 13 tRNA(His), cytoplasmic + 28 tRNA(Tyr), cytoplasmic + 32 tRNA(Ala), cytoplasmic + 22 tRNA(Asn), cytoplasmic + 15 tRNA(Gln), cytoplasmic + 48 tRNA(Gly), cytoplasmic + 41 tRNA(Lys), cytoplasmic + 29 tRNA(Phe), cytoplasmic + 35 tRNA(Pro), cytoplasmic + 25 tRNA(Ser), cytoplasmic + 36 tRNA(Thr), cytoplasmic + 39 tRNA(Asp), cytoplasmic + KLMA 60553 peptide + 19 s_1583 + 42 s_1591  (cytoplasm)

16043. r_KLMA_60556_peptide_translation
   1173 ATP + 2346 H2O + 1173 GTP + 47 Val-tRNA(Val) + 51 Ile-tRNA(Ile) + 56 Leu-tRNA(Leu) + 17 Trp-tRNA(Trp) + 16 Met-tRNA(Met) + 11 Cys-tRNA(Cys) + 6 His-tRNA(His) + 21 Tyr-tRNA(Tyr) + 51 Ala-tRNA(Ala) + 24 Asn-tRNA(Asn) + 17 Gln-tRNA(Gln) + 45 Gly-tRNA(Gly) + 24 Lys-tRNA(Lys) + 26 Phe-tRNA(Phe) + 21 Pro-tRNA(Pro) + 50 Ser-tRNA(Ser) + 40 Thr-tRNA(Thr) + 27 Asp-tRNA(Asp) + 16 s_0428 + 20 s_0748 → 2346 H+ + 1173 ADP + 2346 phosphate + 1173 GDP + 47 tRNA(Val), cytoplasmic + 51 tRNA(Ile), cytoplasmic + 56 tRNA(Leu), cytoplasmic + 17 tRNA(Trp), cytoplasmic + 16 tRNA(Met), cytoplasmic + 11 tRNA(Cys), cytoplasmic + 6 tRNA(His), cytoplasmic + 21 tRNA(Tyr), cytoplasmic + 51 tRNA(Ala), cytoplasmic + 24 tRNA(Asn), cytoplasmic + 17 tRNA(Gln), cytoplasmic + 45 tRNA(Gly), cytoplasmic + 24 tRNA(Lys), cytoplasmic + 26 tRNA(Phe), cytoplasmic + 21 tRNA(Pro), cytoplasmic + 50 tRNA(Ser), cytoplasmic + 40 tRNA(Thr), cytoplasmic + 27 tRNA(Asp), cytoplasmic + KLMA 60556 peptide + 16 s_1583 + 20 s_1591  (cytoplasm)

16044. r_KLMA_60557_peptide_translation
   1001 ATP + 2002 H2O + 1001 GTP + 39 Val-tRNA(Val) + 51 Ile-tRNA(Ile) + 46 Leu-tRNA(Leu) + 10 Trp-tRNA(Trp) + 8 Met-tRNA(Met) + 11 Cys-tRNA(Cys) + 13 His-tRNA(His) + 28 Tyr-tRNA(Tyr) + 34 Ala-tRNA(Ala) + 17 Asn-tRNA(Asn) + 11 Gln-tRNA(Gln) + 32 Gly-tRNA(Gly) + 27 Lys-tRNA(Lys) + 39 Phe-tRNA(Phe) + 16 Pro-tRNA(Pro) + 45 Ser-tRNA(Ser) + 32 Thr-tRNA(Thr) + 14 Asp-tRNA(Asp) + 9 s_0428 + 18 s_0748 → 2002 H+ + 1001 ADP + 2002 phosphate + 1001 GDP + 39 tRNA(Val), cytoplasmic + 51 tRNA(Ile), cytoplasmic + 46 tRNA(Leu), cytoplasmic + 10 tRNA(Trp), cytoplasmic + 8 tRNA(Met), cytoplasmic + 11 tRNA(Cys), cytoplasmic + 13 tRNA(His), cytoplasmic + 28 tRNA(Tyr), cytoplasmic + 34 tRNA(Ala), cytoplasmic + 17 tRNA(Asn), cytoplasmic + 11 tRNA(Gln), cytoplasmic + 32 tRNA(Gly), cytoplasmic + 27 tRNA(Lys), cytoplasmic + 39 tRNA(Phe), cytoplasmic + 16 tRNA(Pro), cytoplasmic + 45 tRNA(Ser), cytoplasmic + 32 tRNA(Thr), cytoplasmic + 14 tRNA(Asp), cytoplasmic + KLMA 60557 peptide + 9 s_1583 + 18 s_1591  (cytoplasm)

16045. r_KLMA_60558_peptide_translation
   1137 ATP + 2274 H2O + 1137 GTP + 55 Val-tRNA(Val) + 42 Ile-tRNA(Ile) + 57 Leu-tRNA(Leu) + 4 Trp-tRNA(Trp) + 22 Met-tRNA(Met) + 10 Cys-tRNA(Cys) + 7 His-tRNA(His) + 21 Tyr-tRNA(Tyr) + 56 Ala-tRNA(Ala) + 20 Asn-tRNA(Asn) + 17 Gln-tRNA(Gln) + 48 Gly-tRNA(Gly) + 28 Lys-tRNA(Lys) + 40 Phe-tRNA(Phe) + 15 Pro-tRNA(Pro) + 50 Ser-tRNA(Ser) + 24 Thr-tRNA(Thr) + 13 Asp-tRNA(Asp) + 13 s_0428 + 26 s_0748 → 2274 H+ + 1137 ADP + 2274 phosphate + 1137 GDP + 55 tRNA(Val), cytoplasmic + 42 tRNA(Ile), cytoplasmic + 57 tRNA(Leu), cytoplasmic + 4 tRNA(Trp), cytoplasmic + 22 tRNA(Met), cytoplasmic + 10 tRNA(Cys), cytoplasmic + 7 tRNA(His), cytoplasmic + 21 tRNA(Tyr), cytoplasmic + 56 tRNA(Ala), cytoplasmic + 20 tRNA(Asn), cytoplasmic + 17 tRNA(Gln), cytoplasmic + 48 tRNA(Gly), cytoplasmic + 28 tRNA(Lys), cytoplasmic + 40 tRNA(Phe), cytoplasmic + 15 tRNA(Pro), cytoplasmic + 50 tRNA(Ser), cytoplasmic + 24 tRNA(Thr), cytoplasmic + 13 tRNA(Asp), cytoplasmic + KLMA 60558 peptide + 13 s_1583 + 26 s_1591  (cytoplasm)

16046. r_KLMA_70001_peptide_translation
   1137 ATP + 2274 H2O + 1137 GTP + 55 Val-tRNA(Val) + 42 Ile-tRNA(Ile) + 57 Leu-tRNA(Leu) + 4 Trp-tRNA(Trp) + 22 Met-tRNA(Met) + 10 Cys-tRNA(Cys) + 7 His-tRNA(His) + 21 Tyr-tRNA(Tyr) + 56 Ala-tRNA(Ala) + 20 Asn-tRNA(Asn) + 17 Gln-tRNA(Gln) + 49 Gly-tRNA(Gly) + 28 Lys-tRNA(Lys) + 40 Phe-tRNA(Phe) + 15 Pro-tRNA(Pro) + 50 Ser-tRNA(Ser) + 24 Thr-tRNA(Thr) + 12 Asp-tRNA(Asp) + 13 s_0428 + 26 s_0748 → 2274 H+ + 1137 ADP + 2274 phosphate + 1137 GDP + 55 tRNA(Val), cytoplasmic + 42 tRNA(Ile), cytoplasmic + 57 tRNA(Leu), cytoplasmic + 4 tRNA(Trp), cytoplasmic + 22 tRNA(Met), cytoplasmic + 10 tRNA(Cys), cytoplasmic + 7 tRNA(His), cytoplasmic + 21 tRNA(Tyr), cytoplasmic + 56 tRNA(Ala), cytoplasmic + 20 tRNA(Asn), cytoplasmic + 17 tRNA(Gln), cytoplasmic + 49 tRNA(Gly), cytoplasmic + 28 tRNA(Lys), cytoplasmic + 40 tRNA(Phe), cytoplasmic + 15 tRNA(Pro), cytoplasmic + 50 tRNA(Ser), cytoplasmic + 24 tRNA(Thr), cytoplasmic + 12 tRNA(Asp), cytoplasmic + KLMA 70001 peptide + 13 s_1583 + 26 s_1591  (cytoplasm)

16047. r_KLMA_70003_peptide_translation
   1045 ATP + 2090 H2O + 1045 GTP + 38 Val-tRNA(Val) + 49 Ile-tRNA(Ile) + 53 Leu-tRNA(Leu) + 3 Trp-tRNA(Trp) + 14 Met-tRNA(Met) + 5 Cys-tRNA(Cys) + 7 His-tRNA(His) + 19 Tyr-tRNA(Tyr) + 34 Ala-tRNA(Ala) + 19 Asn-tRNA(Asn) + 18 Gln-tRNA(Gln) + 35 Gly-tRNA(Gly) + 28 Lys-tRNA(Lys) + 39 Phe-tRNA(Phe) + 20 Pro-tRNA(Pro) + 52 Ser-tRNA(Ser) + 34 Thr-tRNA(Thr) + 14 Asp-tRNA(Asp) + 15 s_0428 + 26 s_0748 → 2090 H+ + 1045 ADP + 2090 phosphate + 1045 GDP + 38 tRNA(Val), cytoplasmic + 49 tRNA(Ile), cytoplasmic + 53 tRNA(Leu), cytoplasmic + 3 tRNA(Trp), cytoplasmic + 14 tRNA(Met), cytoplasmic + 5 tRNA(Cys), cytoplasmic + 7 tRNA(His), cytoplasmic + 19 tRNA(Tyr), cytoplasmic + 34 tRNA(Ala), cytoplasmic + 19 tRNA(Asn), cytoplasmic + 18 tRNA(Gln), cytoplasmic + 35 tRNA(Gly), cytoplasmic + 28 tRNA(Lys), cytoplasmic + 39 tRNA(Phe), cytoplasmic + 20 tRNA(Pro), cytoplasmic + 52 tRNA(Ser), cytoplasmic + 34 tRNA(Thr), cytoplasmic + 14 tRNA(Asp), cytoplasmic + KLMA 70003 peptide + 15 s_1583 + 26 s_1591  (cytoplasm)